One subsystem of bin36.mdl (vicru93/Community-scale-metabolic-modelling-in-AD), a genome-scale metabolic model of an organism or community that the file does not name: 11 reactions and 14 genes.
The model file names no subsystems; reactions are grouped by the subsystem or pathway that their identifiers have in BiGG, VMH, KEGG or MetaCyc, so a group may be only a fragment of its pathway.

- NADPH + H+ + 1-Hydroxy-2-methyl-2-butenyl 4-diphosphate → H2O + NADP + DMAPP in the cytosol. dimethyallyl diphosphate:NADP+ oxidoreductase (EC 1.17.1.2), encoded by bin36.fa_assembly.RAST.CDS.397_mRNA and bin36.fa_assembly.RAST.CDS.397.
- Isopentenyldiphosphate + DMAPP → PPi + H+ + Geranyldiphosphate in the cytosol. Dimethylallyl-diphosphate:isopentenyl-diphosphate (EC 2.5.1.1), no gene assigned.
- Isopentenyldiphosphate + Geranyldiphosphate → PPi + H+ + Farnesyldiphosphate in the cytosol. Geranyl-diphosphate:isopentenyl-diphosphate geranyltrans-transferase (EC 2.5.1.10), encoded by bin36.fa_assembly.RAST.CDS.952 and bin36.fa_assembly.RAST.CDS.952_mRNA.
- 4 Isopentenyldiphosphate + Farnesyldiphosphate → 4 PPi + 4 H+ + all-trans-Heptaprenyl diphosphate in the cytosol. (2E,6E)-farnesyl-diphosphate:isopentenyl-diphosphate farnesyltranstransferase (adding 4 isopentenyl units) (EC 2.5.1.30), encoded by bin36.fa_assembly.RAST.CDS.150_mRNA and bin36.fa_assembly.RAST.CDS.150.
- NADP + 2-C-methyl-D-erythritol4-phosphate ⇌ NADPH + H+ + 1-deoxy-D-xylulose5-phosphate in the cytosol. 1-Deoxy-D-xylulose-5-phosphate isomeroreductase (EC 1.1.1.267), encoded by bin36.fa_assembly.RAST.CDS.777 and bin36.fa_assembly.RAST.CDS.777_mRNA.
- NADH + H+ + 1-Hydroxy-2-methyl-2-butenyl 4-diphosphate → H2O + NAD + DMAPP in the cytosol. 1-hydroxy-2-methyl-2-(E)-butenyl 4-diphosphate reductase (dmpp) (EC 1.17.1.2), encoded by (bin36.fa_assembly.RAST.CDS.397_mRNA and bin36.fa_assembly.RAST.CDS.397) or bin36.fa_assembly.RAST.CDS.397.
- NADH + H+ + 1-Hydroxy-2-methyl-2-butenyl 4-diphosphate → H2O + NAD + Isopentenyldiphosphate in the cytosol. isopentenyl-diphosphate:NAD+ oxidoreductase (EC 1.17.1.2), encoded by bin36.fa_assembly.RAST.CDS.397_mRNA and bin36.fa_assembly.RAST.CDS.397.
- CTP + 2-C-methyl-D-erythritol4-phosphate → PPi + 4--cytidine5-diphospho-2-C-methyl-D-erythritol in the cytosol. CTP: 2-C-Methyl-D-erythritol 4-phosphate cytidylyltransferase (EC 2.7.7.60), encoded by bin36.fa_assembly.RAST.CDS.1595_mRNA and bin36.fa_assembly.RAST.CDS.1595.
- ATP + 4--cytidine5-diphospho-2-C-methyl-D-erythritol → ADP + H+ + 2-phospho-4--cytidine5-diphospho-2-C-methyl-D-erythritol in the cytosol. ATP:4-(Cytidine 5'-diphospho)-2-C-methyl-D-erythritol 2-phosphotransferase (EC 2.7.1.148), encoded by bin36.fa_assembly.RAST.CDS.670 and bin36.fa_assembly.RAST.CDS.670_mRNA.
- 2-phospho-4--cytidine5-diphospho-2-C-methyl-D-erythritol ⇌ CMP + 2-C-methyl-D-erythritol2-4-cyclodiphosphate in the cytosol. 2-Phospho-4-(cytidine 5'-diphospho)-2-C-methyl-D-erythritol CMP-lyase (cyclizing) (EC 4.6.1.12), encoded by bin36.fa_assembly.RAST.CDS.102_mRNA and bin36.fa_assembly.RAST.CDS.102.
- NADPH + H+ + 1-Hydroxy-2-methyl-2-butenyl 4-diphosphate → H2O + NADP + Isopentenyldiphosphate in the cytosol. isopentenyl-diphosphate:NAD(P)+ oxidoreductase (EC 1.17.1.2), encoded by (bin36.fa_assembly.RAST.CDS.397_mRNA and bin36.fa_assembly.RAST.CDS.397) or bin36.fa_assembly.RAST.CDS.397.

Subsystem: Terpenoid backbone biosynthesis